AGORA2 Staphylococcus aureus subsp aureus 21282: NAD metabolism
Organism: Staphylococcus aureus subsp aureus 21282
10 reactions and 8 genes.

- ATP + Nicotinamide adenine dinucleotide → ADP + proton + Nicotinamide adenine dinucleotide phosphate in the cytosol. NAD Kinase (EC 2.7.1.23), encoded by SA21282_RS17635. Rhea 18632; KEGG R00104; MetaNetX MNXR101882.
- dTTP + Nicotinamide adenine dinucleotide → dTDP + proton + Nicotinamide adenine dinucleotide phosphate in the cytosol. NAD kinase (dTTP) (EC 2.7.1.23), encoded by SA21282_RS17635. MetaNetX MNXR94325.
- hydrogenphosphate + N-Ribosylnicotinamide ⇌ proton + Nicotinamide + alpha-D-Ribose 1-phosphate in the cytosol. Purine-Nucleoside Phosphorylase (EC 2.4.2.-, 2.4.2.1), encoded by SA21282_RS07610 or SA21282_RS09080. KEGG R02294; MetaNetX MNXR103048.
- Water + Nicotinamide → Nicotinate + Ammonium in the cytosol. nicotinamidase (EC 3.5.1.19), encoded by SA21282_RS05625. MetaNetX MNXR83458.
- proton + Nicotinate + 5-Phospho-alpha-D-ribose 1-diphosphate → Nicotinate D-ribonucleotide + Diphosphate in the cytosol. NAPRTase (EC 2.4.2.11), encoded by SA21282_RS17115. MetaNetX MNXR101910.
- ATP + proton + Nicotinate D-ribonucleotide → Deamino-NAD+ + Diphosphate in the cytosol. Nicotinate-Nucleotide Adenylyltransferase (EC 2.7.7.1, 2.7.7.18), encoded by 904753.3.1452_4.peg. Rhea 22863; KEGG R03005; MetaNetX MNXR101978.
- ATP + Deamino-NAD+ + Ammonium → AMP + proton + Nicotinamide adenine dinucleotide + Diphosphate in the cytosol. NAD synthase (nh3) (EC 6.3.1.5, 6.3.5.1), encoded by 904753.3.2527.peg. Rhea 21191; KEGG R00189; MetaNetX MNXR101897.
- 5,6-Dimethylbenzimidazole + Nicotinate D-ribonucleotide → N1-(5-Phospho-alpha-D-ribosyl)-5,6-dimethylbenzimidazole + proton + Nicotinate in the cytosol. Nicotinate-nucleotide dimethylbenzimidazole phosphoribosyltransferase (EC 2.4.2.21), no gene assigned. MetaNetX MNXR3837.
- proton + Nicotinate + alpha-D-Ribose 1-phosphate ⇌ Nicotinate D-ribonucleoside + hydrogenphosphate in the cytosol. nucleotide phosphatase (EC 2.4.2.1), encoded by SA21282_RS09080 or SA21282_RS07610. MetaNetX MNXR3856.
- Water + Nicotinate D-ribonucleotide → Nicotinate D-ribonucleoside + hydrogenphosphate in the cytosol. Nicotinate D-Ribonucleotide Phosphohydrolase (EC 3.1.3.-, 3.1.3.5), encoded by SA21282_RS16145. Rhea 30938; KEGG R03346; MetaNetX MNXR102027.